One subsystem of 604330.0 (lanl/friendlyNets), a genome-scale metabolic model of Parafannyhessea umbonata: 9 reactions and 10 genes.
The model file names no subsystems; reactions are grouped by the subsystem or pathway that their identifiers have in BiGG, VMH, KEGG or MetaCyc, so a group may be only a fragment of its pathway.

1. 5-Amino-2-oxopentanoate:2-oxoglutarate aminotransferase, EC 2.6.1.9
   L-histidinol-phosphate + 2-Oxoglutarate ⇌ imidazole acetol-phosphate + L-Glutamate  (cytosol)
   Genes: SDR97321.1 and SDR81003.1

2. 1-(5-phospho-D-ribosyl)-ATP:diphosphate phospho-alpha-D-ribosyl-transferase, EC 2.4.2.17
   ATP + PRPP → Phosphoribosyl-ATP + PPi + H+  (cytosol)
   Genes: SDR81065.1 or SDR81065.1

3. L-Histidinol-phosphate phosphohydrolase, EC 3.1.3.15
   H2O + L-histidinol-phosphate → L-Histidinol + Phosphate  (cytosol)
   Genes: SDR67391.1

4. L-Histidinol:NAD+ oxidoreductase, EC 1.1.1.23
   NAD + L-Histidinol ⇌ L-Histidinal + NADH + H+  (cytosol)
   Genes: SDR81042.1

5. L-Histidinal:NAD+ oxidoreductase, EC 1.1.1.23
   H2O + NAD + L-Histidinal → L-Histidine + NADH + 2 H+  (cytosol)
   Genes: SDR81042.1

6. 1-(5-phospho-D-ribosyl)-AMP 1,6-hydrolase, EC 3.5.4.19
   Phosphoribosyl-AMP + H2O ⇌ phosphoribosylformiminoaicar-phosphate  (cytosol)
   Genes: SDR80843.1

7. N-(5'-Phospho-D-ribosylformimino)-5-amino-1- (5''-phospho-D-ribosyl)-4-imidazolecarboxamide ketol-isomerase, EC 5.3.1.16
   H+ + phosphoribosylformiminoaicar-phosphate ⇌ phosphoribulosylformimino-AICAR-phosphate  (cytosol)
   Genes: SDR80914.1

8. Imidazole-glycerol-3-phosphate synthase, EC 2.4.2.-, 4.1.3.-, 4.3.2.10
   L-Glutamine + phosphoribulosylformimino-AICAR-phosphate → D-erythro-imidazol-glycerol-phosphate + L-Glutamate + 2 H+ + AICAR  (cytosol)
   Genes: SDR80939.1 or SDR80881.1

9. D-erythro-1-(Imidazol-4-yl)glycerol 3-phosphate hydro-lyase, EC 4.2.1.19
   D-erythro-imidazol-glycerol-phosphate → H2O + imidazole acetol-phosphate  (cytosol)
   Genes: SDR80974.1

Genes: SDR97321.1, SDR81003.1, SDR81065.1, SDR67391.1, SDR81042.1, SDR80843.1, SDR80914.1, SDR80939.1, SDR80881.1, SDR80974.1

Subsystem: Histidine metabolism